Path2Models BMID000000141182: Glucosinolate biosynthesis
Organism: Sphaerochaeta pleomorpha (strain ATCC BAA-1885 / DSM 22778 / Grapes)
3 reactions and 2 genes.
The model assigns no subsystems; reactions are grouped by the KEGG pathway of their KEGG reaction, so a group may be only a fragment of its pathway. Arrows are two-way because the pipeline did not curate directions.

reaction | equation | compartment | EC | gene rule | PMID
MNXR32586_i: L-Valine:2-oxoglutarate aminotransferase | 3-methyl-2-oxobutanoate + L-glutamate <-> L-valine zwitterion + 2-oxoglutarate | intracellular | 2.6.1.42, 2.6.1.6 | SpiGrapes_0925 or SpiGrapes_1178 | -
MNXR31743_i: L-Isoleucine:2-oxoglutarate aminotransferase | 2-oxoglutarate + L-isoleucine zwitterion <-> (S)-3-methyl-2-oxovalerate + L-glutamate | intracellular | 2.6.1.42, 2.6.1.67 | SpiGrapes_0925 or SpiGrapes_1178 | -
MNXR31792_i: L-Leucine:2-oxoglutarate aminotransferase | 4-methyl-2-oxopentanoate + L-glutamate <-> L-leucine zwitterion + 2-oxoglutarate | intracellular | 2.6.1.42, 2.6.1.6, 2.6.1.67 | SpiGrapes_0925 or SpiGrapes_1178 | -

Genes: SpiGrapes_0925, SpiGrapes_1178